Pathway: Biosynthesis of nucleotide sugars - Vibrio europaeus
KEGG pathway veu01250
Organism: Vibrio europaeus (Prokaryotes > Bacteria > other Gammaproteobacteria > Vibrio)
The steps and any description are KEGG's general ones. This genome's genes are matched to them by orthology.
Class: Pathway map

[UDP-MurNAc biosynthesis, Fru-6P => UDP-MurNAc (module M00995, complete in this genome)]
Step 1: D-Fructose 6-phosphate => D-Glucosamine 6-phosphate. L-Glutamine + D-Fructose 6-phosphate <=> L-Glutamate + D-Glucosamine 6-phosphate (R00768, EC 2.6.1.16). Catalysed by glutamine---fructose-6-phosphate transaminase (isomerizing): glmS (IXK98_10535).
Step 2: D-Glucosamine 6-phosphate => alpha-D-Glucosamine 1-phosphate. alpha-D-Glucosamine 1-phosphate <=> D-Glucosamine 6-phosphate (R02060, EC 5.4.2.10). Catalysed by phosphoglucosamine mutase: glmM (IXK98_11170).
Step 3: alpha-D-Glucosamine 1-phosphate => N-Acetyl-alpha-D-glucosamine 1-phosphate. Acetyl-CoA + alpha-D-Glucosamine 1-phosphate <=> CoA + N-Acetyl-alpha-D-glucosamine 1-phosphate (R05332, EC 2.3.1.157). Catalysed by bifunctional UDP-N-acetylglucosamine pyrophosphorylase / glucosamine-1-phosphate N-acetyltransferase: glmU (IXK98_08600).
Step 4: N-Acetyl-alpha-D-glucosamine 1-phosphate => UDP-N-acetyl-alpha-D-glucosamine. UTP + N-Acetyl-alpha-D-glucosamine 1-phosphate <=> Diphosphate + UDP-N-acetyl-alpha-D-glucosamine (R00416, EC 2.7.7.23). Catalysed by bifunctional UDP-N-acetylglucosamine pyrophosphorylase / glucosamine-1-phosphate N-acetyltransferase: glmU.
Step 5: UDP-N-acetyl-alpha-D-glucosamine => UDP-N-acetyl-3-(1-carboxyvinyl)-D-glucosamine. Phosphoenolpyruvate + UDP-N-acetyl-alpha-D-glucosamine <=> UDP-N-acetyl-3-(1-carboxyvinyl)-D-glucosamine + Orthophosphate (R00660, EC 2.5.1.7). Catalysed by UDP-N-acetylglucosamine 1-carboxyvinyltransferase: murA (IXK98_10245).
Step 6: UDP-N-acetyl-3-(1-carboxyvinyl)-D-glucosamine => UDP-N-acetylmuramate. UDP-N-acetylmuramate + NAD+ <=> UDP-N-acetyl-3-(1-carboxyvinyl)-D-glucosamine + NADH + H+ (R03191, EC 1.3.1.98). Catalysed by UDP-N-acetylmuramate dehydrogenase: murB (IXK98_09500). Alternatively: UDP-N-acetylmuramate + NADP+ <=> UDP-N-acetyl-3-(1-carboxyvinyl)-D-glucosamine + NADPH + H+ (R03192, EC 1.3.1.98). Catalysed by UDP-N-acetylmuramate dehydrogenase: murB.

[ADP-LDmanHep biosynthesis, sedoheptulose-7P => ADP-LDmanHep (module M00064, complete in this genome)]
Step 1: Sedoheptulose 7-phosphate <=> D-glycero-beta-D-manno-Heptose 7-phosphate (R05645, EC 5.3.1.28). Catalysed by D-sedoheptulose 7-phosphate isomerase: lpcA (IXK98_20540).
Step 2: D-glycero-beta-D-manno-Heptose 7-phosphate => D-glycero-beta-D-manno-Heptose 1,7-bisphosphate. ATP + D-glycero-beta-D-manno-Heptose 7-phosphate <=> ADP + D-glycero-beta-D-manno-Heptose 1,7-bisphosphate (R05646, EC 2.7.1.167). Catalysed by D-beta-D-heptose 7-phosphate kinase / D-beta-D-heptose 1-phosphate adenosyltransferase: hldE (IXK98_21445).
Step 3: D-glycero-beta-D-manno-Heptose 1,7-bisphosphate => D-glycero-beta-D-manno-Heptose 1-phosphate. D-glycero-beta-D-manno-Heptose 1,7-bisphosphate + H2O <=> D-glycero-beta-D-manno-Heptose 1-phosphate + Orthophosphate (R05647, EC 3.1.3.82). Catalysed by D-glycero-D-manno-heptose 1,7-bisphosphate phosphatase: gmhB (IXK98_20485).
Step 4: D-glycero-beta-D-manno-Heptose 1-phosphate => ADP-D-glycero-beta-D-manno-heptose. ATP + D-glycero-beta-D-manno-Heptose 1-phosphate <=> Diphosphate + ADP-D-glycero-beta-D-manno-heptose (R05644, EC 2.7.7.70). Catalysed by D-beta-D-heptose 7-phosphate kinase / D-beta-D-heptose 1-phosphate adenosyltransferase: hldE.
Step 5: ADP-D-glycero-beta-D-manno-heptose <=> ADP-L-glycero-beta-D-manno-heptose (R05176, EC 5.1.3.20). Catalysed by ADP-L-glycero-D-manno-heptose 6-epimerase: rfaD (IXK98_09350).

[CMP-KDO biosynthesis, ribulose-5P => CMP-KDO (module M00063, complete in this genome)]
Step 1: D-Ribulose 5-phosphate => D-Arabinose 5-phosphate. D-Arabinose 5-phosphate <=> D-Ribulose 5-phosphate (R01530, EC 5.3.1.13). Catalysed by arabinose-5-phosphate isomerase: IXK98_07185, IXK98_10205.
Step 2: D-Arabinose 5-phosphate => 3-Deoxy-D-manno-octulosonate 8-phosphate. 3-Deoxy-D-manno-octulosonate 8-phosphate + Orthophosphate <=> Phosphoenolpyruvate + D-Arabinose 5-phosphate + H2O (R03254, EC 2.5.1.55). Catalysed by 2-dehydro-3-deoxyphosphooctonate aldolase (KDO 8-P synthase): kdsA (IXK98_07230), kdsA (IXK98_19865).
Step 3: 3-Deoxy-D-manno-octulosonate 8-phosphate => 3-Deoxy-D-manno-octulosonate. 3-Deoxy-D-manno-octulosonate 8-phosphate + H2O <=> 3-Deoxy-D-manno-octulosonate + Orthophosphate (R03350, EC 3.1.3.45). Catalysed by 3-deoxy-D-manno-octulosonate 8-phosphate phosphatase (KDO 8-P phosphatase): kdsC (IXK98_10200).
Step 4: 3-Deoxy-D-manno-octulosonate => CMP-3-deoxy-D-manno-octulosonate. CTP + 3-Deoxy-D-manno-octulosonate <=> Diphosphate + CMP-3-deoxy-D-manno-octulosonate (R03351, EC 2.7.7.38). Catalysed by 3-deoxy-manno-octulosonate cytidylyltransferase (CMP-KDO synthetase): kdsB (IXK98_07225), kdsB (IXK98_18380).

[dTDP-L-Rha biosynthesis, Glc-1P => dTDP-L-Rha (module M00793, complete in this genome)]
Step 1: D-Glucose 1-phosphate => dTDP-glucose. dTTP + D-Glucose 1-phosphate <=> Diphosphate + dTDP-glucose (R02328, EC 2.7.7.24). Catalysed by glucose-1-phosphate thymidylyltransferase: rfbA (IXK98_09315).
Step 2: dTDP-glucose => dTDP-4-oxo-6-deoxy-D-glucose. dTDP-glucose <=> dTDP-4-oxo-6-deoxy-D-glucose + H2O (R06513, EC 4.2.1.46). Catalysed by dTDP-glucose 4,6-dehydratase: rfbB (IXK98_09320).
Step 3: dTDP-4-oxo-6-deoxy-D-glucose <=> dTDP-4-dehydro-beta-L-rhamnose (R06514, EC 5.1.3.13). Catalysed by dTDP-4-dehydrorhamnose 3,5-epimerase: rfbC (IXK98_09305).
Step 4: dTDP-4-dehydro-beta-L-rhamnose => dTDP-L-rhamnose. dTDP-L-rhamnose + NADP+ <=> dTDP-4-dehydro-beta-L-rhamnose + NADPH + H+ (R02777, EC 1.1.1.133). Catalysed by dTDP-4-dehydrorhamnose reductase: rfbD (IXK98_09310).

[UDP-Gal biosynthesis, Gal => UDP-Gal (module M00554, complete in this genome)]
Step 1: alpha-D-Galactose => alpha-D-Galactose 1-phosphate. ATP + alpha-D-Galactose <=> ADP + alpha-D-Galactose 1-phosphate (R01092, EC 2.7.1.6). Catalysed by galactokinase: galK (IXK98_11735).
Step 2: alpha-D-Galactose 1-phosphate => UDP-alpha-D-galactose. UDP-glucose + alpha-D-Galactose 1-phosphate <=> D-Glucose 1-phosphate + UDP-alpha-D-galactose (R00955, EC 2.7.7.12). Catalysed by UDPglucose--hexose-1-phosphate uridylyltransferase: IXK98_11730.

[UDP-ManNAc3NAcA biosynthesis, UDP-GlcNAc => UDP-ManNAc3NAcA (module M01035, partly present)]
Step 1: UDP-N-acetyl-alpha-D-glucosamine => UDP-N-acetyl-2-amino-2-deoxy-D-glucuronate. UDP-N-acetyl-alpha-D-glucosamine + 2 NAD+ + H2O <=> UDP-N-acetyl-2-amino-2-deoxy-D-glucuronate + 2 NADH + 2 H+ (R00421, EC 1.1.1.136). Catalysed by UDP-N-acetyl-D-glucosamine/UDP-N-acetyl-D-galactosamine dehydrogenase: tviB (IXK98_09360).
Step 2: UDP-N-acetyl-2-amino-2-deoxy-D-glucuronate => UDP-2-acetamido-2-deoxy-alpha-D-ribo-hex-3-uluronate. UDP-N-acetyl-2-amino-2-deoxy-D-glucuronate + NAD+ <=> UDP-2-acetamido-2-deoxy-alpha-D-ribo-hex-3-uluronate + NADH + H+ (R10140, EC 1.1.1.335). Catalysed by UDP-N-acetyl-2-amino-2-deoxyglucuronate dehydrogenase: IXK98_09355.
Step 3: UDP-2-acetamido-2-deoxy-alpha-D-ribo-hex-3-uluronate => UDP-2-acetamido-3-amino-2,3-dideoxy-alpha-D-glucuronate. UDP-2-acetamido-2-deoxy-alpha-D-ribo-hex-3-uluronate + L-Glutamate <=> UDP-2-acetamido-3-amino-2,3-dideoxy-alpha-D-glucuronate + 2-Oxoglutarate (R10141, EC 2.6.1.98). Catalysed by UDP-2-acetamido-2-deoxy-ribo-hexuluronate aminotransferase: IXK98_09370.
Step 4: UDP-2-acetamido-3-amino-2,3-dideoxy-alpha-D-glucuronate => UDP-2,3-diacetamido-2,3-dideoxy-alpha-D-glucuronate. Acetyl-CoA + UDP-2-acetamido-3-amino-2,3-dideoxy-alpha-D-glucuronate <=> CoA + UDP-2,3-diacetamido-2,3-dideoxy-alpha-D-glucuronate (R10100, EC 2.3.1.201). Catalysed by UDP-2-acetamido-3-amino-2,3-dideoxy-glucuronate N-acetyltransferase: IXK98_09365.
Step 5: UDP-2,3-diacetamido-2,3-dideoxy-alpha-D-glucuronate => UDP-2,3-diacetamido-2,3-dideoxy-alpha-D-mannuronate. Reaction R09600. No gene is listed for this step.

[UDP-Glc biosynthesis, Glc => UDP-Glc (module M00549, partly present)]
Step 1: alpha-D-Glucose => alpha-D-Glucose 6-phosphate. Reaction R01786 or R02189. No gene is listed for this step.
Step 2: alpha-D-Glucose 6-phosphate => D-Glucose 1-phosphate. D-Glucose 1-phosphate <=> alpha-D-Glucose 6-phosphate (R00959, EC 5.4.2.2). Catalysed by phosphoglucomutase: pgm (IXK98_12565).
Step 3: D-Glucose 1-phosphate => UDP-glucose. UTP + D-Glucose 1-phosphate <=> Diphosphate + UDP-glucose (R00289, EC 2.7.7.9). Catalysed by UTP--glucose-1-phosphate uridylyltransferase: galU (IXK98_22230).

[GDP-DDmanHep biosynthesis, sedoheptulose-7P => GDP-DDmanHep (module M01028, partly present)]
Step 1: Sedoheptulose 7-phosphate <=> D-glycero-alpha-D-manno-Heptose 7-phosphate (R09769, EC 5.3.1.28). Catalysed by D-sedoheptulose 7-phosphate isomerase: lpcA.
Step 2: D-glycero-alpha-D-manno-Heptose 7-phosphate => D-glycero-alpha-D-manno-Heptose 1,7-bisphosphate. Reaction R09770. No gene is listed for this step.
Step 3: D-glycero-alpha-D-manno-Heptose 1,7-bisphosphate => D-glycero-alpha-D-manno-Heptose 1-phosphate. D-glycero-alpha-D-manno-Heptose 1,7-bisphosphate + H2O <=> D-glycero-alpha-D-manno-Heptose 1-phosphate + Orthophosphate (R09771, EC 3.1.3.83). Catalysed by D-glycero-D-manno-heptose 1,7-bisphosphate phosphatase: gmhB.
Step 4: D-glycero-alpha-D-manno-Heptose 1-phosphate => GDP-D-glycero-alpha-D-manno-heptose. Reaction R09772. No gene is listed for this step.

[GDP-Man biosynthesis, Fru-6P => GDP-Man (module M01000, partly present)]
Step 1: D-Fructose 6-phosphate <=> D-Mannose 6-phosphate. D-Mannose 6-phosphate <=> D-Fructose 6-phosphate (R00772, EC 5.3.1.8). Catalysed by mannose-6-phosphate isomerase: manA (IXK98_03260), manA (IXK98_12285), manA (IXK98_13950).
Step 2: D-Mannose 6-phosphate <=> D-Mannose 1-phosphate (R01818, EC 5.4.2.8). Catalysed by phosphomannomutase: IXK98_05495.
Step 3: D-Mannose 1-phosphate => GDP-mannose. Reaction R00885. No gene is listed for this step.

[Further reactions]
* UDP-N-acetyl-alpha-D-glucosamine => UDP-2-acetamido-2,6-dideoxy-beta-L-arabino-hexos-4-ulose. UDP-N-acetyl-alpha-D-glucosamine <=> UDP-2-acetamido-2,6-dideoxy-beta-L-arabino-hexos-4-ulose + H2O (R09697, EC 4.2.1.115). Catalysed by UDP-N-acetylglucosamine 4,6-dehydratase: pseB (IXK98_09380).
* UDP-N-acetyl-alpha-D-glucosamine => UDP-2-acetamido-4-dehydro-2,6-dideoxyglucose. UDP-N-acetyl-alpha-D-glucosamine <=> UDP-2-acetamido-4-dehydro-2,6-dideoxyglucose + H2O (R10266, EC 4.2.1.135). Catalysed by UDP-N-acetylglucosamine 4,6-dehydratase: IXK98_09485.
* Pseudaminic acid => CMP-pseudaminic acid. Pseudaminic acid + CTP <=> CMP-pseudaminic acid + Diphosphate (R09843, EC 2.7.7.81). Catalysed by pseudaminic acid cytidylyltransferase: pseF (IXK98_09390).
* UDP-N-acetyl-D-galactosamine => UDP-N-acetyl-D-galactosaminuronic acid. UDP-N-acetyl-D-galactosamine + 2 NAD+ + H2O <=> UDP-N-acetyl-D-galactosaminuronic acid + 2 NADH + 2 H+ (R06894, EC 1.1.1.-). Catalysed by UDP-N-acetyl-D-glucosamine/UDP-N-acetyl-D-galactosamine dehydrogenase: tviB.
* 1,6-Anhydro-N-acetyl-beta-muramate => N-Acetylmuramic acid 6-phosphate. ATP + 1,6-Anhydro-N-acetyl-beta-muramate + H2O <=> ADP + N-Acetylmuramic acid 6-phosphate (R12755, EC 2.7.1.170). Catalysed by anhydro-N-acetylmuramic acid kinase: IXK98_11340.
* UDP-glucose => UDP-glucuronate. UDP-glucose + H2O + 2 NAD+ <=> UDP-glucuronate + 2 NADH + 2 H+ (R00286, EC 1.1.1.22). Catalysed by UDPglucose 6-dehydrogenase: IXK98_09535.
* UDP-glucose <=> UDP-alpha-D-galactose (R00291, EC 5.1.3.2). Catalysed by UDP-glucose 4-epimerase: galE (IXK98_07995), galE (IXK98_11725).
* D-Glucose 1-phosphate => ADP-glucose. ATP + D-Glucose 1-phosphate <=> Diphosphate + ADP-glucose (R00948, EC 2.7.7.27). Catalysed by glucose-1-phosphate adenylyltransferase: glgC (IXK98_00235), glgC (IXK98_13600).
* alpha-D-Glucose 6-phosphate <=> D-Fructose 6-phosphate (R13199, EC 5.3.1.9). Catalysed by glucose-6-phosphate isomerase: pgi (IXK98_22370).
* D-Fructose => D-Fructose 6-phosphate. ATP + D-Fructose <=> ADP + D-Fructose 6-phosphate (R00760, EC 2.7.1.4). Catalysed by fructokinase: IXK98_14840.

[Modules complete in this genome]
* CMP-KDO biosynthesis, ribulose-5P => CMP-KDO (M00063)
* ADP-LDmanHep biosynthesis, sedoheptulose-7P => ADP-LDmanHep (M00064)
* UDP-Gal biosynthesis, Gal => UDP-Gal (M00554)
* dTDP-L-Rha biosynthesis, Glc-1P => dTDP-L-Rha (M00793)
* UDP-GlcNAc biosynthesis, prokaryotes, Fru-6P => UDP-GlcNAc (M00909)
* UDP-MurNAc biosynthesis, Fru-6P => UDP-MurNAc (M00995)
